Phenylalanine metabolism in an organism or community that the file does not name
Subsystem of The Consensus Genome-Scale Metabolic Model of Yeast (KingriderHossein/auxoyeast-repro), a genome-scale metabolic model of an organism or community that the file does not name. It holds 9 reactions and 13 genes.

reaction | equation | compartment | EC | gene rule | PMID
r_0170: aldehyde dehydrogenase (2-phenylethanol, NAD) | H+ + NADH + phenylacetaldehyde => 2-phenylethanol + NAD | mitochondrion | 1.1.1.1 | ADH4 or ADH3 | -
r_0854: phenylpyruvate decarboxylase | H+ + keto-phenylpyruvate => CO2 + phenylacetaldehyde | cytoplasm | 4.1.1.43 | ARO10 | -
r_0169: aldehyde dehydrogenase (2-phenylethanol, NAD) | H+ + NADH + phenylacetaldehyde => 2-phenylethanol + NAD | cytoplasm | 1.1.1.-, 1.1.1.1, 1.1.1.284 | ADH5 or SFA1 or ADH1 | -
r_0171: aldehyde dehydrogenase (2-phenylethanol, NADP) | H+ + NADPH + phenylacetaldehyde => 2-phenylethanol + NADP(+) | cytoplasm | 1.1.1.2 | ADH7 or ADH6 | -
r_0185: aldehyde dehydrogenase (phenylacetaldehyde, NAD) | H2O + NAD + phenylacetaldehyde => 2 H+ + NADH + phenylacetic acid | cytoplasm | 1.2.1.3 | ALD3 or ALD2 | -
r_4227: 2-phenylacetamide amidohydrolase | H2O + 2-Phenylacetamide <=> ammonium + phenylacetic acid | cytoplasm | 3.5.1.4 | AMD2 | -
r_4568: R06790 | H+ + phenylacetic acid => 4-hydroxyphenyl acetate | cytoplasm | - | - | -
r_4340: D-amino-acid N-acetyltransferase HPA3 (DNT) (EC 2.3.1.36) (EC 2.3.1.48) (Histone and other protein acetyltransferase 3) | acetyl-CoA + [protein]-L-lysine <=> CoA + H+ + [protein]-N(6)-acetyl-L-lysine | cytoplasm | 2.3.1.36, 2.3.1.48 | HPA3 | -
r_4751: D-phenylalanine N-acetyltransferase | acetyl-CoA + D-phenylalanine => CoA + N-acetyl-D-phenylalanine | cytoplasm | 2.3.1.36 | HPA3 or HPA2 | -

Genes: ADH5, SFA1, ADH1, ADH4, ADH3, ADH7, ADH6, ALD3, ALD2, ARO10, AMD2, HPA3, HPA2